Path2Models BMID000000141517: Geraniol degradation
Organism: Francisella tularensis subsp. novicida (strain U112)
2 reactions and 1 gene.
The model assigns no subsystems; reactions are grouped by the KEGG pathway of their KEGG reaction, so a group may be only a fragment of its pathway. Arrows are two-way because the pipeline did not curate directions.

reaction | equation | compartment | EC | gene rule | PMID
3-methylcrotonyl-CoA:acetyl-CoA C-acyltransferase | CoA + 5-methyl-3-oxo-4-hexenoyl-CoA <=> acetyl-CoA(4-) + 3-methylbut-2-enoyl-CoA | intracellular | 2.3.1.16 | FTN_1439 | -
7-methyl-3-oxo-6-octenoyl-CoA:acetyl-CoA C-acyltransferase | CoA + 7-methyl-3-oxooct-6-enoyl-CoA OK <=> acetyl-CoA(4-) + 5-methylhex-4-enoyl-CoA | intracellular | 2.3.1.-, 2.3.1.16 | FTN_1439 | -